EXC-STARCH-N27 in Stanieria cyanosphaera
Subsystem of Stanieria-Cyanosphaera (paromita98/RECONSTRUCTION-OF-GENOME-SCALE-METABOLIC-MODEL), a genome-scale metabolic model of Stanieria cyanosphaera. It holds 14 reactions and 16 genes.

1. ATP phosphohydrolase (protein-secreting), EC 7.1.2.2, 3.6.3.14
   H2O + ATP → Phosphate + H+ + ADP  (cytosol)
   Genes: NC_019748_1_3659313_3657898 or NC_019748_1_125897_126688 or NC_019748_1_1510706_1512169 or NC_019748_1_2039698_2038235 or NC_019748_1_2437356_2436187 or NC_019748_1_357924_359420 or NC_019748_1_871704_873170

2. ATP phosphohydrolase (disaccharide-importing), EC 3.6.3.18, 7.5.2.2
   H2O [cytosol] + ATP [cytosol] + Amylotriose [extracellular space] → Phosphate [cytosol] + H+ [cytosol] + ADP [cytosol] + Amylotriose [cytosol]
   Genes: NC_019748_1_1674841_1673753 or NC_019748_1_1946493_1947641 or NC_019748_1_3524427_3523390 or NC_019748_1_3705180_3706043

3. alpha-amylase, EC 3.2.1.1
   Starch ⇌ Dextrin  (cytosol)
   Genes: NC_019748_1_4831946_4833457

4. alpha or beta glcosidase (acting on maltotridecaose), EC 3.2.1.1
   Maltotridecaose-e0 + 6 H2O → D-Glucose + 6 Maltose  (extracellular space)
   Genes: NC_019748_1_4831946_4833457

5. Maltose-ABC transport, EC 3.6.3.18, 3.6.3.19, 3.A.1.1.-
   H2O [cytosol] + ATP [cytosol] + Maltose [extracellular space] → Phosphate [cytosol] + H+ [cytosol] + Maltose [cytosol] + ADP [cytosol]
   Genes: NC_019748_1_1063224_1064357 or NC_019748_1_1674841_1673753 or NC_019748_1_1946502_1947659 or NC_019748_1_2716053_2714212 or NC_019748_1_3524427_3523390 or NC_019748_1_3705186_3706169

6. alpha or beta glcosidase (acting on maltooctaose), EC 3.2.1.1
   3 H2O + Maltooctaose-e0 → 4 Maltose  (extracellular space)
   Genes: NC_019748_1_4831946_4833457

7. alpha or beta glcosidase (acting on maltohexose), EC 3.2.1.1
   2 H2O + Maltohexaose-e0 → 3 Maltose  (extracellular space)
   Genes: NC_019748_1_4831946_4833457

8. alpha or beta glcosidase (acting on maltoundecaose), EC 3.2.1.1
   5 H2O + Maltoundecaose-e0 → D-Glucose + 5 Maltose  (extracellular space)
   Genes: NC_019748_1_4831946_4833457

9. gamma-amylase (exo, acting on n=27 starch), EC 3.2.1.3
   26 H2O + starch (n=27, 3xalpha1-6, 23xalpha1-4)-e0 → 27 D-Glucose  (extracellular space)

10. gamma-amylase (exo, acting on maltotridecaose), EC 3.2.1.3
   Maltotridecaose-e0 + 12 H2O → 13 D-Glucose  (extracellular space)

11. gamma-amylase (exo, acting on Maltoundecaose), EC 3.2.1.3
   10 H2O + Maltoundecaose-e0 → 11 D-Glucose  (extracellular space)

12. gamma-amylase (exo, acting on Maltooctaose), EC 3.2.1.3
   7 H2O + Maltooctaose-e0 → 8 D-Glucose  (extracellular space)

13. gamma-amylase (exo, acting on Maltohexaose), EC 3.2.1.3
   5 H2O + Maltohexaose-e0 → 6 D-Glucose  (extracellular space)

14. gamma-amylase (exo, acting on n=19 starch), EC 3.2.1.3
   18 H2O + starch (n=19, 3xalpha1-6, 15xalpha1-4)-e0 → 19 D-Glucose  (extracellular space)

Genes: NC_019748_1_3659313_3657898, NC_019748_1_125897_126688, NC_019748_1_1510706_1512169, NC_019748_1_2039698_2038235, NC_019748_1_2437356_2436187, NC_019748_1_357924_359420, NC_019748_1_871704_873170, NC_019748_1_1063224_1064357, NC_019748_1_1674841_1673753, NC_019748_1_1946502_1947659, NC_019748_1_2716053_2714212, NC_019748_1_3524427_3523390, NC_019748_1_3705186_3706169, NC_019748_1_1946493_1947641, NC_019748_1_3705180_3706043, NC_019748_1_4831946_4833457